reconB (resendislab/Modeling_Heterogeneity_Cancer_Metabolism_MICOM): Miscellaneous
Organism: Homo sapiens
3 reactions and 12 genes.

- water + carbon dioxide <=> proton + hydrogencarbonate in the cytoplasm. carboxylic acid dissociation (EC 4.2.1.1), encoded by CA1 or CA12 or CA14 or CA2 or CA3 or CA4 or CA6 or CA7 or CA9 or CA13. PMID 11101628, 11172051, 11676494, 14600151, 7574487.
- water + carbon dioxide <=> proton + hydrogencarbonate in the mitochondrion. carboxylic acid dissociation (EC 4.2.1.1), encoded by CA5A or CA5B. PMID 10677517.
- water + diphosphate(3-) => proton + 2 hydrogenphosphate in the nucleus. inorganic diphosphatase, nuclear (EC 3.6.1.1), no gene assigned.

Genes: CA1, CA12, CA14, CA2, CA3, CA4, CA6, CA7, CA9, CA13, CA5A, CA5B